workspaceWorkingMsiModel25Aug (franciscozorrilla/Chalmers-iGEM2018): Tricarboxylic acid cycle and glyoxylate/dicarboxylate metabolism
Organism: an organism or community that the file does not name
30 reactions.

- m02662c → m01306c + m01596c. HMR_4111 (EC 1.1.1.42), no gene assigned.
- m01306c + m02984c → m00765m + m01596c. HMR_4209 (EC 1.2.4.2), no gene assigned.
- m00765m + m02393m → m02934m + m02984c. HMR_6413 (EC 1.2.4.2), no gene assigned.
- m01597c + m02934m ⇌ m01701m + m02944m. HMR_6414 (EC 2.3.1.61), no gene assigned.
- m01253c + m02944m → m01255c + m02943c. HMR_3787 (EC 2.8.3.5), no gene assigned.
- m01597c + m02034c + m02943c ⇌ m01948c + m02751c + m02944m. HMR_4147 (EC 6.2.1.4), no gene assigned.
- m01285c + m02751c + m02944m ⇌ m01371c + m01597c + m02943c. HMR_4152 (EC 6.2.1.5), no gene assigned.
- m01371c + m01587c + m01597c → m01261c + m01285c + m02633c + m02751c. HMR_4149 (EC 2.3.3.8), no gene assigned.
- m01261c + m02040c + m02633c ⇌ m01587c + m01597c. HMR_4145 (EC 2.3.3.1, 2.3.3.3), no gene assigned.
- m01587c ⇌ m02183c. HMR_4454 (EC 4.2.1.3), no gene assigned.
- m02183c + m02554c → m01306c + m01596c + m02039c + m02555c. HMR_0710 (EC 1.1.1.42), no gene assigned.
- m01306c + m01597c + m02552c → m01596c + m02039c + m02553c + m02944m. HMR_5297 (EC 1.2.4.2), no gene assigned.
- m02039c + m02553c + m02633c ⇌ m02439c + m02552c. HMR_4139 (EC 1.1.1.37), no gene assigned.
- m01862c + m02040c ⇌ m02439c. HMR_4408 (EC 4.2.1.2), no gene assigned.
- m02183c + m02552c → m01306c + m01596c + m02039c + m02553c. HMR_3957 (EC 1.1.1.41), no gene assigned.
- m01306c + m02393m → m01596c + m02934m. HMR_6411 (EC 1.2.4.2), no gene assigned.
- m02039c + m02154c + m02555c → m01982c + m02554c. HMR_4465 (EC 1.1.1.79, 1.1.1.81), no gene assigned.
- m02039c + m02555c + m02662c ⇌ m02183c + m02554c. HMR_4585 (EC 1.1.1.42), no gene assigned.
- m02039c + m02553c + m02662c ⇌ m02183c + m02552c. HMR_4588 (EC 1.1.1.42), no gene assigned.
- m01580c + m02040c ⇌ m02183c. HMR_4589 (EC 4.2.1.3), no gene assigned.
- m01997c + m02040c + m02552c → m01998c + m02039c + m02553c. HMR_8775 (EC 1.2.1.3, 1.2.1.4, 1.2.1.5), no gene assigned.
- m02039c + m02154c + m02553c → m01982c + m02552c. HMR_8782 (EC 1.1.1.79, 1.1.1.81), no gene assigned.
- m02007c + m02040c + m02552c → m02039c + m02553c + m02661c. HMR_8780 (EC 1.1.1.27), no gene assigned.
- m01580c + m02040c ⇌ m01587c. HMR_4458 (EC 4.2.1.3), no gene assigned.
- m01587c → m01252c + m02633c. HMR_5294 (EC 4.1.-.-), no gene assigned.
- m01371c + m01759c → m01285c + m01760c. HMR_8772 (EC 2.7.1.3), no gene assigned.
- m01760c ⇌ m01690c + m01997c. HMR_8773 (EC 4.1.2.13), no gene assigned.
- m01862c + m03102m ⇌ m02943c + m03103m. HMR_4652 (EC 1.3.5.1), no gene assigned.
- m01803c + m01862c ⇌ m01802c + m02943c. HMR_8743 (EC 1.3.5.1), no gene assigned.
- m02154c → m01596c + m01997c. HMR_8777, no gene assigned.